One subsystem of blankName (saracardoso/Metabolic_Models), a genome-scale metabolic model of Homo sapiens: 76 reactions and 13 genes.

1. MAR07373, EC 3.2.1.51
   H2O + keratan sulfate I -> 6-deoxy-L-galactose + keratan sulfate I, degradation product 1  (extracellular)
   Genes: FUCA2 or FUCA1 Closed in the default model.

2. MAR07375, EC 3.2.1.51
   H2O + keratan sulfate I -> 6-deoxy-L-galactose + keratan sulfate I, degradation product 1  (lysosome)
   Genes: FUCA2 or FUCA1

3. MAR07376, EC 3.5.1.26
   H2O + keratan sulfate I, degradation product 1 -> [protein]-L-asparagine + keratan sulfate I, degradation product 2  (lysosome)
   Genes: AGA

4. MAR07377, EC 3.2.1.96
   H2O + keratan sulfate I, degradation product 2 -> keratan sulfate I, degradation product 3 + N-acetylglucosamine  (lysosome)
   Genes: ENGASE

5. MAR07378, EC 3.1.6.4, 3.2.1.18, 3.2.1.23, 3.4.16.5
   H2O + keratan sulfate I, degradation product 3 -> keratan sulfate I, degradation product 4 + N-acetylneuraminate  (lysosome)
   Genes: CTSA and GALNS and GLB1 and NEU1

6. MAR07379, EC 3.1.6.4, 3.2.1.18, 3.2.1.23, 3.4.16.5
   H2O + keratan sulfate I, degradation product 4 -> H+ + keratan sulfate I, degradation product 5 + sulfate  (lysosome)
   Genes: CTSA and GALNS and GLB1 and NEU1

7. MAR07380, EC 3.1.6.4, 3.2.1.18, 3.2.1.23, 3.4.16.5
   2 H2O + keratan sulfate I, degradation product 5 -> 2 galactose + keratan sulfate I, degradation product 6  (lysosome)
   Genes: CTSA and GALNS and GLB1 and NEU1

8. MAR07381, EC 3.1.6.14
   H2O + keratan sulfate I, degradation product 6 -> H+ + keratan sulfate I, degradation product 7 + sulfate  (lysosome)
   Genes: GNS

9. MAR07383, EC 3.2.1.52
   2 H2O + keratan sulfate I, degradation product 7 -> keratan sulfate I, degradation product 8 + 2 N-acetylglucosamine  (lysosome)
   Genes: HEXB or HEXD or HEXA

10. MAR07384, EC 3.1.6.4, 3.2.1.18, 3.2.1.23, 3.4.16.5
   H2O + keratan sulfate I, degradation product 8 -> galactose + keratan sulfate I, degradation product 9  (lysosome)
   Genes: CTSA and GALNS and GLB1 and NEU1

11. MAR07385, EC 3.1.6.14
   H2O + keratan sulfate I, degradation product 9 -> H+ + keratan sulfate I, degradation product 10 + sulfate  (lysosome)
   Genes: GNS

12. MAR07386, EC 3.2.1.52
   H2O + keratan sulfate I, degradation product 10 -> keratan sulfate I, degradation product 11 + N-acetylglucosamine  (lysosome)
   Genes: HEXB or HEXD or HEXA

13. MAR07388, EC 3.1.6.4, 3.2.1.18, 3.2.1.23, 3.4.16.5
   H2O + keratan sulfate I, degradation product 11 -> galactose + keratan sulfate I, degradation product 12  (lysosome)
   Genes: CTSA and GALNS and GLB1 and NEU1

14. MAR07389, EC 3.1.6.14
   H2O + keratan sulfate I, degradation product 12 -> H+ + keratan sulfate I, degradation product 13 + sulfate  (lysosome)
   Genes: GNS

15. MAR07390, EC 3.2.1.52
   H2O + keratan sulfate I, degradation product 13 -> keratan sulfate I, degradation product 14 + N-acetylglucosamine  (lysosome)
   Genes: HEXB or HEXD or HEXA

16. MAR07392, EC 3.1.6.4, 3.2.1.18, 3.2.1.23, 3.4.16.5
   H2O + keratan sulfate I, degradation product 14 -> galactose + keratan sulfate I, degradation product 15  (lysosome)
   Genes: CTSA and GALNS and GLB1 and NEU1

17. MAR07393, EC 3.1.6.14
   H2O + keratan sulfate I, degradation product 15 -> H+ + keratan sulfate I, degradation product 16 + sulfate  (lysosome)
   Genes: GNS

18. MAR07394, EC 3.2.1.52
   H2O + keratan sulfate I, degradation product 16 -> keratan sulfate I, degradation product 17 + N-acetylglucosamine  (lysosome)
   Genes: HEXB or HEXD or HEXA

19. MAR07396, EC 3.1.6.4, 3.2.1.18, 3.2.1.23, 3.4.16.5
   H2O + keratan sulfate I, degradation product 17 -> galactose + keratan sulfate I, degradation product 18  (lysosome)
   Genes: CTSA and GALNS and GLB1 and NEU1

20. MAR07397, EC 3.1.6.14
   H2O + keratan sulfate I, degradation product 18 -> H+ + keratan sulfate I, degradation product 19 + sulfate  (lysosome)
   Genes: GNS

21. MAR07399, EC 3.2.1.52
   H2O + keratan sulfate I, degradation product 19 -> keratan sulfate I, degradation product 20 + N-acetylglucosamine  (lysosome)
   Genes: HEXB or HEXD or HEXA

22. MAR07400, EC 3.1.6.4, 3.2.1.18, 3.2.1.23, 3.4.16.5
   H2O + keratan sulfate I, degradation product 20 -> galactose + keratan sulfate I, degradation product 21  (lysosome)
   Genes: CTSA and GALNS and GLB1 and NEU1

23. MAR07401, EC 3.1.6.14
   H2O + keratan sulfate I, degradation product 21 -> H+ + keratan sulfate I, degradation product 22 + sulfate  (lysosome)
   Genes: GNS

24. MAR07402, EC 3.2.1.52
   H2O + keratan sulfate I, degradation product 22 -> keratan sulfate I, degradation product 23 + N-acetylglucosamine  (lysosome)
   Genes: HEXB or HEXD or HEXA

25. MAR07404, EC 3.1.6.4, 3.2.1.18, 3.2.1.23, 3.4.16.5
   H2O + keratan sulfate I, degradation product 23 -> galactose + keratan sulfate I, degradation product 24  (lysosome)
   Genes: CTSA and GALNS and GLB1 and NEU1

26. MAR07405, EC 3.1.6.14
   H2O + keratan sulfate I, degradation product 24 -> H+ + keratan sulfate I, degradation product 25 + sulfate  (lysosome)
   Genes: GNS

27. MAR07406, EC 3.2.1.52
   H2O + keratan sulfate I, degradation product 25 -> keratan sulfate I, degradation product 26 + N-acetylglucosamine  (lysosome)
   Genes: HEXB or HEXD or HEXA

28. MAR07408, EC 3.1.6.4, 3.2.1.18, 3.2.1.23, 3.4.16.5
   H2O + keratan sulfate I, degradation product 26 -> galactose + keratan sulfate I, degradation product 27  (lysosome)
   Genes: CTSA and GALNS and GLB1 and NEU1

29. MAR07409, EC 3.1.6.14
   H2O + keratan sulfate I, degradation product 27 -> H+ + keratan sulfate I, degradation product 28 + sulfate  (lysosome)
   Genes: GNS

30. MAR07410, EC 3.2.1.52
   H2O + keratan sulfate I, degradation product 28 -> keratan sulfate I, degradation product 29 + N-acetylglucosamine  (lysosome)
   Genes: HEXB or HEXD or HEXA

31. MAR07412, EC 3.1.6.4, 3.2.1.18, 3.2.1.23, 3.4.16.5
   H2O + keratan sulfate I, degradation product 29 -> galactose + keratan sulfate I, degradation product 30  (lysosome)
   Genes: CTSA and GALNS and GLB1 and NEU1

32. MAR07413, EC 3.1.6.14
   H2O + keratan sulfate I, degradation product 30 -> H+ + keratan sulfate I, degradation product 31 + sulfate  (lysosome)
   Genes: GNS

33. MAR07414, EC 3.2.1.52
   H2O + keratan sulfate I, degradation product 31 -> keratan sulfate I, degradation product 32 + N-acetylglucosamine  (lysosome)
   Genes: HEXB or HEXD or HEXA

34. MAR07416, EC 3.1.6.4, 3.2.1.18, 3.2.1.23, 3.4.16.5
   H2O + keratan sulfate I, degradation product 32 -> galactose + keratan sulfate I, degradation product 33  (lysosome)
   Genes: CTSA and GALNS and GLB1 and NEU1

35. MAR07417, EC 3.1.6.14
   H2O + keratan sulfate I, degradation product 33 -> H+ + keratan sulfate I, degradation product 34 + sulfate  (lysosome)
   Genes: GNS

36. MAR07419, EC 3.2.1.52
   H2O + keratan sulfate I, degradation product 34 -> keratan sulfate I, degradation product 35 + N-acetylglucosamine  (lysosome)
   Genes: HEXB or HEXD or HEXA

37. MAR07420, EC 3.1.6.4, 3.2.1.18, 3.2.1.23, 3.4.16.5
   H2O + keratan sulfate I, degradation product 35 -> galactose + keratan sulfate I, degradation product 36  (lysosome)
   Genes: CTSA and GALNS and GLB1 and NEU1

38. MAR07421, EC 3.1.6.14
   H2O + keratan sulfate I, degradation product 36 -> H+ + keratan sulfate I, degradation product 37 + sulfate  (lysosome)
   Genes: GNS

39. MAR07422, EC 3.2.1.52
   H2O + keratan sulfate I, degradation product 37 -> keratan sulfate I, degradation product 38 + N-acetylglucosamine  (lysosome)
   Genes: HEXB or HEXD or HEXA

40. MAR07424, EC 3.1.6.4, 3.2.1.18, 3.2.1.23, 3.4.16.5
   H2O + keratan sulfate I, degradation product 38 -> galactose + keratan sulfate I, degradation product 39  (lysosome)
   Genes: CTSA and GALNS and GLB1 and NEU1

41. MAR07425, EC 3.2.1.52
   H2O + keratan sulfate I, degradation product 39 -> keratan sulfate I, degradation product 40 + N-acetylglucosamine  (lysosome)
   Genes: HEXB or HEXD or HEXA

42. MAR07426, EC 3.1.6.4, 3.2.1.18, 3.2.1.23, 3.4.16.5
   H2O + keratan sulfate I, degradation product 40 -> galactose + keratan sulfate I, degradation product 41  (lysosome)
   Genes: CTSA and GALNS and GLB1 and NEU1

43. MAR07427, EC 3.2.1.52
   H2O + keratan sulfate I, degradation product 41 -> (alpha-D-mannosyl)2-beta-D-mannosyl-N-acetylglucosamine + N-acetylglucosamine  (lysosome)
   Genes: HEXB or HEXD or HEXA

44. MAR07423, EC 3.2.1.52
   2 H2O + keratan sulfate I, degradation product 36 -> H+ + keratan sulfate I, degradation product 38 + N-acetylglucosamine + sulfate  (lysosome)
   Genes: HEXB or HEXD or HEXA

45. MAR07418, EC 3.2.1.52
   2 H2O + keratan sulfate I, degradation product 33 -> H+ + keratan sulfate I, degradation product 35 + N-acetylglucosamine + sulfate  (lysosome)
   Genes: HEXB or HEXD or HEXA

46. MAR07415, EC 3.2.1.52
   2 H2O + keratan sulfate I, degradation product 30 -> H+ + keratan sulfate I, degradation product 32 + N-acetylglucosamine + sulfate  (lysosome)
   Genes: HEXB or HEXD or HEXA

47. MAR07411, EC 3.2.1.52
   2 H2O + keratan sulfate I, degradation product 27 -> H+ + keratan sulfate I, degradation product 29 + N-acetylglucosamine + sulfate  (lysosome)
   Genes: HEXB or HEXD or HEXA

48. MAR07407, EC 3.2.1.52
   2 H2O + keratan sulfate I, degradation product 24 -> H+ + keratan sulfate I, degradation product 26 + N-acetylglucosamine + sulfate  (lysosome)
   Genes: HEXB or HEXD or HEXA

49. MAR07403, EC 3.2.1.52
   2 H2O + keratan sulfate I, degradation product 21 -> H+ + keratan sulfate I, degradation product 23 + N-acetylglucosamine + sulfate  (lysosome)
   Genes: HEXB or HEXD or HEXA

50. MAR07398, EC 3.2.1.52
   2 H2O + keratan sulfate I, degradation product 18 -> H+ + keratan sulfate I, degradation product 20 + N-acetylglucosamine + sulfate  (lysosome)
   Genes: HEXB or HEXD or HEXA

51. MAR07395, EC 3.2.1.52
   2 H2O + keratan sulfate I, degradation product 15 -> H+ + keratan sulfate I, degradation product 17 + N-acetylglucosamine + sulfate  (lysosome)
   Genes: HEXB or HEXD or HEXA

52. MAR07391, EC 3.2.1.52
   2 H2O + keratan sulfate I, degradation product 12 -> H+ + keratan sulfate I, degradation product 14 + N-acetylglucosamine + sulfate  (lysosome)
   Genes: HEXB or HEXD or HEXA

53. MAR07387, EC 3.2.1.52
   2 H2O + keratan sulfate I, degradation product 9 -> H+ + keratan sulfate I, degradation product 11 + N-acetylglucosamine + sulfate  (lysosome)
   Genes: HEXB or HEXD or HEXA

54. MAR07382, EC 3.2.1.52
   3 H2O + keratan sulfate I, degradation product 6 -> H+ + keratan sulfate I, degradation product 8 + 2 N-acetylglucosamine + sulfate  (lysosome)
   Genes: HEXB or HEXD or HEXA

55. MAR07455, EC 3.1.6.4, 3.2.1.18, 3.2.1.23, 3.4.16.5
   H2O + keratan sulfate II (core 2-linked) -> keratan sulfate II (core 2-linked), degradation product 1 + N-acetylneuraminate  (lysosome)
   Genes: CTSA and GALNS and GLB1 and NEU1

56. MAR07456, EC 3.1.6.4, 3.2.1.18, 3.2.1.23, 3.4.16.5
   H2O + keratan sulfate II (core 2-linked), degradation product 1 -> H+ + keratan sulfate II (core 2-linked), degradation product 2 + sulfate  (lysosome)
   Genes: CTSA and GALNS and GLB1 and NEU1

57. MAR07457, EC 3.1.6.4, 3.2.1.18, 3.2.1.23, 3.4.16.5
   2 H2O + keratan sulfate II (core 2-linked), degradation product 2 -> 2 galactose + keratan sulfate II (core 2-linked), degradation product 3  (lysosome)
   Genes: CTSA and GALNS and GLB1 and NEU1

58. MAR07458, EC 3.1.6.14
   H2O + keratan sulfate II (core 2-linked), degradation product 3 -> H+ + keratan sulfate II (core 2-linked), degradation product 4 + sulfate  (lysosome)
   Genes: GNS

59. MAR07460, EC 3.2.1.52
   H2O + keratan sulfate II (core 2-linked), degradation product 4 -> keratan sulfate II (core 2-linked), degradation product 5 + N-acetylglucosamine  (lysosome)
   Genes: HEXB or HEXD or HEXA

60. MAR07461, EC 3.1.6.4, 3.2.1.18, 3.2.1.23, 3.4.16.5
   H2O + keratan sulfate II (core 2-linked), degradation product 5 -> galactose + keratan sulfate II (core 2-linked), degradation product 6  (lysosome)
   Genes: CTSA and GALNS and GLB1 and NEU1

61. MAR07462, EC 3.2.1.52
   2 H2O + keratan sulfate II (core 2-linked), degradation product 6 -> H+ + keratan sulfate II (core 2-linked), degradation product 8 + N-acetylglucosamine + sulfate  (lysosome)
   Genes: HEXB or HEXD or HEXA

62. MAR07465, EC 3.1.6.4, 3.2.1.18, 3.2.1.23, 3.4.16.5
   H2O + keratan sulfate II (core 2-linked), degradation product 8 -> galactose + keratan sulfate II (core 2-linked), degradation product 9  (lysosome)
   Genes: CTSA and GALNS and GLB1 and NEU1

63. MAR07466, EC 3.2.1.52
   H2O + keratan sulfate II (core 2-linked), degradation product 9 -> F1alpha + N-acetylglucosamine  (lysosome)
   Genes: HEXB or HEXD or HEXA

64. MAR07467, EC 3.1.6.4, 3.2.1.18, 3.2.1.23, 3.4.16.5
   F1alpha + H2O -> core 6 + galactose  (lysosome)
   Genes: CTSA and GALNS and GLB1 and NEU1

65. MAR07468
   core 6 + H2O -> N-acetylglucosamine + Tn-antigen  (lysosome)

66. MAR07469, EC 3.2.1.49
   H+ + Tn-antigen + UDP -> [protein]-L-serine + UDP-N-acetyl-D-galactosamine  (lysosome)
   Genes: NAGA

67. N-Acetylgalactosaminidase, Alpha-, EC 3.2.1.49
   H+ + Tn-antigen + UDP -> UDP-N-acetyl-D-galactosamine + Protein-Linked Serine Or Threonine Residue (O-Glycosylation Site)  (lysosome)
   Genes: NAGA
   Evidence: PMID 2174888, 2551294

68. MAR07463, EC 3.1.6.14
   H2O + keratan sulfate II (core 2-linked), degradation product 6 -> H+ + keratan sulfate II (core 2-linked), degradation product 7 + sulfate  (lysosome)
   Genes: GNS

69. MAR07464, EC 3.2.1.52
   H2O + keratan sulfate II (core 2-linked), degradation product 7 -> keratan sulfate II (core 2-linked), degradation product 8 + N-acetylglucosamine  (lysosome)
   Genes: HEXB or HEXD or HEXA

70. MAR07459, EC 3.2.1.52
   2 H2O + keratan sulfate II (core 2-linked), degradation product 3 -> H+ + keratan sulfate II (core 2-linked), degradation product 5 + N-acetylglucosamine + sulfate  (lysosome)
   Genes: HEXB or HEXD or HEXA

71. MAR07484, EC 3.1.6.4, 3.2.1.18, 3.2.1.23, 3.4.16.5
   H2O + keratan sulfate II (core 4-linked) -> keratan sulfate II (core 4-linked), degradation product 1 + N-acetylneuraminate  (lysosome)
   Genes: CTSA and GALNS and GLB1 and NEU1

72. MAR07485, EC 3.1.6.4, 3.2.1.18, 3.2.1.23, 3.4.16.5
   H2O + keratan sulfate II (core 4-linked), degradation product 1 -> H+ + keratan sulfate II (core 4-linked), degradation product 2 + sulfate  (lysosome)
   Genes: CTSA and GALNS and GLB1 and NEU1

73. MAR07486, EC 3.1.6.4, 3.2.1.18, 3.2.1.23, 3.4.16.5
   2 H2O + keratan sulfate II (core 4-linked), degradation product 2 -> 2 galactose + keratan sulfate II (core 4-linked), degradation product 3  (lysosome)
   Genes: CTSA and GALNS and GLB1 and NEU1

74. MAR07487, EC 3.1.6.14
   H2O + keratan sulfate II (core 4-linked), degradation product 3 -> H+ + keratan sulfate II (core 4-linked), degradation product 4 + sulfate  (lysosome)
   Genes: GNS

75. MAR07489, EC 3.2.1.52
   2 H2O + keratan sulfate II (core 4-linked), degradation product 4 -> keratan sulfate II (core 2-linked), degradation product 5 + 2 N-acetylglucosamine  (lysosome)
   Genes: HEXB or HEXD or HEXA

76. MAR07488, EC 3.2.1.52
   3 H2O + keratan sulfate II (core 4-linked), degradation product 3 -> H+ + keratan sulfate II (core 2-linked), degradation product 5 + 2 N-acetylglucosamine + sulfate  (lysosome)
   Genes: HEXB or HEXD or HEXA

Subsystem: Keratan sulfate degradation